ecModel (SysBioChalmers/EnzymeConstrained_humanModels): Reactions with no subsystem (part 1 of 4)
Organism: Homo sapiens
1927 reactions and 1927 genes.

reaction | equation | compartment | EC | gene rule | PMID
prot_A1L3X0_exchange | -> prot_A1L3X0 | extracellular | - | ELOVL7 | -
prot_A2A3K4_exchange | -> prot_A2A3K4 | extracellular | - | PTPDC1 | -
prot_A2RU49_exchange | -> prot_A2RU49 | extracellular | - | HYKK | -
prot_A5YM72_exchange | -> prot_A5YM72 | extracellular | - | CARNS1 | -
prot_A6NK58_exchange | -> prot_A6NK58 | extracellular | - | LIPT2 | -
prot_B0YJ81_exchange | -> prot_B0YJ81 | extracellular | - | HACD1 | -
prot_B5MD39_exchange | -> prot_B5MD39 | extracellular | - | GGTLC3 | -
prot_O00116_exchange | -> prot_O00116 | extracellular | - | AGPS | -
prot_O00141_exchange | -> prot_O00141 | extracellular | - | SGK1 | -
prot_O00142_exchange | -> prot_O00142 | extracellular | - | TK2 | -
prot_O00154_exchange | -> prot_O00154 | extracellular | - | ACOT7 | -
prot_O00204_exchange | -> prot_O00204 | extracellular | - | SULT2B1 | -
prot_O00217_exchange | -> prot_O00217 | extracellular | - | NDUFS8 | -
prot_O00219_exchange | -> prot_O00219 | extracellular | - | HAS3 | -
prot_O00311_exchange | -> prot_O00311 | extracellular | - | CDC7 | -
prot_O00329_exchange | -> prot_O00329 | extracellular | - | PIK3CD | -
prot_O00400_exchange | -> prot_O00400 | extracellular | - | SLC33A1 | -
prot_O00408_exchange | -> prot_O00408 | extracellular | - | PDE2A | -
prot_O00411_exchange | -> prot_O00411 | extracellular | - | POLRMT | -
prot_O00429_exchange | -> prot_O00429 | extracellular | - | DNM1L | -
prot_O00443_exchange | -> prot_O00443 | extracellular | - | PIK3C2A | -
prot_O00444_exchange | -> prot_O00444 | extracellular | - | PLK4 | -
prot_O00459_exchange | -> prot_O00459 | extracellular | - | PIK3R2 | -
prot_O00462_exchange | -> prot_O00462 | extracellular | - | MANBA | -
prot_O00469_exchange | -> prot_O00469 | extracellular | - | PLOD2 | -
prot_O00483_exchange | -> prot_O00483 | extracellular | - | COXFA4 | -
prot_O00506_exchange | -> prot_O00506 | extracellular | - | STK25 | -
prot_O00519_exchange | -> prot_O00519 | extracellular | - | FAAH | -
prot_O00743_exchange | -> prot_O00743 | extracellular | - | PPP6C | -
prot_O00746_exchange | -> prot_O00746 | extracellular | - | NME4 | -
prot_O00748_exchange | -> prot_O00748 | extracellular | - | CES2 | -
prot_O00750_exchange | -> prot_O00750 | extracellular | - | PIK3C2B | -
prot_O00754_exchange | -> prot_O00754 | extracellular | - | MAN2B1 | -
prot_O00763_exchange | -> prot_O00763 | extracellular | - | ACACB | -
prot_O00764_exchange | -> prot_O00764 | extracellular | - | PDXK | -
prot_O00767_exchange | -> prot_O00767 | extracellular | - | SCD | -
prot_O14494_exchange | -> prot_O14494 | extracellular | - | PLPP1 | -
prot_O14495_exchange | -> prot_O14495 | extracellular | - | PLPP3 | -
prot_O14521_exchange | -> prot_O14521 | extracellular | - | SDHD | -
prot_O14548_exchange | -> prot_O14548 | extracellular | - | COX7A2L | -
prot_O14561_exchange | -> prot_O14561 | extracellular | - | NDUFAB1 | -
prot_O14578_exchange | -> prot_O14578 | extracellular | - | CIT | -
prot_O14595_exchange | -> prot_O14595 | extracellular | - | CTDSP2 | -
prot_O14684_exchange | -> prot_O14684 | extracellular | - | PTGES | -
prot_O14686_exchange | -> prot_O14686 | extracellular | - | KMT2D | -
prot_O14717_exchange | -> prot_O14717 | extracellular | - | TRDMT1 | -
prot_O14730_exchange | -> prot_O14730 | extracellular | - | RIOK3 | -
prot_O14732_exchange | -> prot_O14732 | extracellular | - | IMPA2 | -
prot_O14733_exchange | -> prot_O14733 | extracellular | - | MAP2K7 | -
prot_O14734_exchange | -> prot_O14734 | extracellular | - | ACOT8 | -
prot_O14735_exchange | -> prot_O14735 | extracellular | - | CDIPT | -
prot_O14757_exchange | -> prot_O14757 | extracellular | - | CHEK1 | -
prot_O14772_exchange | -> prot_O14772 | extracellular | - | FPGT | -
prot_O14773_exchange | -> prot_O14773 | extracellular | - | TPP1 | -
prot_O14792_exchange | -> prot_O14792 | extracellular | - | HS3ST1 | -
prot_O14802_exchange | -> prot_O14802 | extracellular | - | POLR3A | -
prot_O14832_exchange | -> prot_O14832 | extracellular | - | PHYH | -
prot_O14841_exchange | -> prot_O14841 | extracellular | - | OPLAH | -
prot_O14880_exchange | -> prot_O14880 | extracellular | - | MGST3 | -
prot_O14920_exchange | -> prot_O14920 | extracellular | - | IKBKB | -
prot_O14936_exchange | -> prot_O14936 | extracellular | - | CASK | -
prot_O14939_exchange | -> prot_O14939 | extracellular | - | PLD2 | -
prot_O14949_exchange | -> prot_O14949 | extracellular | - | UQCRQ | -
prot_O14957_exchange | -> prot_O14957 | extracellular | - | UQCR11 | -
prot_O14965_exchange | -> prot_O14965 | extracellular | - | AURKA | -
prot_O14975_exchange | -> prot_O14975 | extracellular | - | SLC27A2 | -
prot_O14976_exchange | -> prot_O14976 | extracellular | - | GAK | -
prot_O14983_exchange | -> prot_O14983 | extracellular | - | ATP2A1 | -
prot_O15021_exchange | -> prot_O15021 | extracellular | - | MAST4 | -
prot_O15047_exchange | -> prot_O15047 | extracellular | - | SETD1A | -
prot_O15056_exchange | -> prot_O15056 | extracellular | - | SYNJ2 | -
prot_O15067_exchange | -> prot_O15067 | extracellular | - | PFAS | -
prot_O15111_exchange | -> prot_O15111 | extracellular | - | CHUK | -
prot_O15120_exchange | -> prot_O15120 | extracellular | - | AGPAT2 | -
prot_O15121_exchange | -> prot_O15121 | extracellular | - | DEGS1 | -
prot_O15160_exchange | -> prot_O15160 | extracellular | - | POLR1C | -
prot_O15194_exchange | -> prot_O15194 | extracellular | - | CTDSPL | -
prot_O15228_exchange | -> prot_O15228 | extracellular | - | GNPAT | -
prot_O15239_exchange | -> prot_O15239 | extracellular | - | NDUFA1 | -
prot_O15254_exchange | -> prot_O15254 | extracellular | - | ACOX3 | -
prot_O15264_exchange | -> prot_O15264 | extracellular | - | MAPK13 | -
prot_O15269_exchange | -> prot_O15269 | extracellular | - | SPTLC1 | -
prot_O15270_exchange | -> prot_O15270 | extracellular | - | SPTLC2 | -
prot_O15294_exchange | -> prot_O15294 | extracellular | - | OGT | -
prot_O15297_exchange | -> prot_O15297 | extracellular | - | PPM1D | -
prot_O15305_exchange | -> prot_O15305 | extracellular | - | ENSG00000140650 | -
prot_O15318_exchange | -> prot_O15318 | extracellular | - | POLR3G | -
prot_O15342_exchange | -> prot_O15342 | extracellular | - | ATP6V0E1 | -
prot_O15355_exchange | -> prot_O15355 | extracellular | - | PPM1G | -
prot_O15357_exchange | -> prot_O15357 | extracellular | - | INPPL1 | -
prot_O15382_exchange | -> prot_O15382 | extracellular | - | BCAT2 | -
prot_O15460_exchange | -> prot_O15460 | extracellular | - | P4HA2 | -
prot_O15466_exchange | -> prot_O15466 | extracellular | - | ST8SIA5 | -
prot_O15488_exchange | -> prot_O15488 | extracellular | - | GYG2 | -
prot_O15498_exchange | -> prot_O15498 | extracellular | - | YKT6 | -
prot_O15504_exchange | -> prot_O15504 | extracellular | - | NUP42 | -
prot_O15514_exchange | -> prot_O15514 | extracellular | - | POLR2D | -
prot_O15530_exchange | -> prot_O15530 | extracellular | - | PDPK1 | -
prot_O43172_exchange | -> prot_O43172 | extracellular | - | PRPF4 | -
prot_O43174_exchange | -> prot_O43174 | extracellular | - | CYP26A1 | -
prot_O43175_exchange | -> prot_O43175 | extracellular | - | PHGDH | -
prot_O43181_exchange | -> prot_O43181 | extracellular | - | NDUFS4 | -
prot_O43187_exchange | -> prot_O43187 | extracellular | - | IRAK2 | -
prot_O43252_exchange | -> prot_O43252 | extracellular | - | PAPSS1 | -
prot_O43283_exchange | -> prot_O43283 | extracellular | - | MAP3K13 | -
prot_O43286_exchange | -> prot_O43286 | extracellular | - | B4GALT5 | -
prot_O43292_exchange | -> prot_O43292 | extracellular | - | GPAA1 | -
prot_O43293_exchange | -> prot_O43293 | extracellular | - | DAPK3 | -
prot_O43306_exchange | -> prot_O43306 | extracellular | - | ADCY6 | -
prot_O43314_exchange | -> prot_O43314 | extracellular | - | PPIP5K2 | -
prot_O43318_exchange | -> prot_O43318 | extracellular | - | MAP3K7 | -
prot_O43353_exchange | -> prot_O43353 | extracellular | - | RIPK2 | -
prot_O43426_exchange | -> prot_O43426 | extracellular | - | SYNJ1 | -
prot_O43463_exchange | -> prot_O43463 | extracellular | - | SUV39H1 | -
prot_O43488_exchange | -> prot_O43488 | extracellular | - | AKR7A2 | -
prot_O43505_exchange | -> prot_O43505 | extracellular | - | B4GAT1 | -
prot_O43520_exchange | -> prot_O43520 | extracellular | - | ATP8B1 | -
prot_O43529_exchange | -> prot_O43529 | extracellular | - | CHST10 | -
prot_O43674_exchange | -> prot_O43674 | extracellular | - | NDUFB5 | -
prot_O43676_exchange | -> prot_O43676 | extracellular | - | NDUFB3 | -
prot_O43677_exchange | -> prot_O43677 | extracellular | - | NDUFC1 | -
prot_O43678_exchange | -> prot_O43678 | extracellular | - | NDUFA2 | -
prot_O43683_exchange | -> prot_O43683 | extracellular | - | BUB1 | -
prot_O43688_exchange | -> prot_O43688 | extracellular | - | PLPP2 | -
prot_O43708_exchange | -> prot_O43708 | extracellular | - | GSTZ1 | -
prot_O43741_exchange | -> prot_O43741 | extracellular | - | PRKAB2 | -
prot_O43747_exchange | -> prot_O43747 | extracellular | - | AP1G1 | -
prot_O43766_exchange | -> prot_O43766 | extracellular | - | LIAS | -
prot_O43776_exchange | -> prot_O43776 | extracellular | - | NARS1 | -
prot_O43781_exchange | -> prot_O43781 | extracellular | - | DYRK3 | -
prot_O43820_exchange | -> prot_O43820 | extracellular | - | HYAL3 | -
prot_O43822_exchange | -> prot_O43822 | extracellular | - | CFAP410 | -
prot_O43825_exchange | -> prot_O43825 | extracellular | - | B3GALT2 | -
prot_O43837_exchange | -> prot_O43837 | extracellular | - | IDH3B | -
prot_O43865_exchange | -> prot_O43865 | extracellular | - | AHCYL1 | -
prot_O43909_exchange | -> prot_O43909 | extracellular | - | EXTL3 | -
prot_O43920_exchange | -> prot_O43920 | extracellular | - | NDUFS5 | -
prot_O43924_exchange | -> prot_O43924 | extracellular | - | PDE6D | -
prot_O60243_exchange | -> prot_O60243 | extracellular | - | HS6ST1 | -
prot_O60266_exchange | -> prot_O60266 | extracellular | - | ADCY3 | -
prot_O60285_exchange | -> prot_O60285 | extracellular | - | NUAK1 | -
prot_O60331_exchange | -> prot_O60331 | extracellular | - | PIP5K1C | -
prot_O60346_exchange | -> prot_O60346 | extracellular | - | PHLPP1 | -
prot_O60427_exchange | -> prot_O60427 | extracellular | - | FADS1 | -
prot_O60476_exchange | -> prot_O60476 | extracellular | - | MAN1A2 | -
prot_O60488_exchange | -> prot_O60488 | extracellular | - | ACSL4 | -
prot_O60503_exchange | -> prot_O60503 | extracellular | - | ADCY9 | -
prot_O60512_exchange | -> prot_O60512 | extracellular | - | B4GALT3 | -
prot_O60513_exchange | -> prot_O60513 | extracellular | - | B4GALT4 | -
prot_O60547_exchange | -> prot_O60547 | extracellular | - | GMDS | -
prot_O60566_exchange | -> prot_O60566 | extracellular | - | BUB1B | -
prot_O60568_exchange | -> prot_O60568 | extracellular | - | PLOD3 | -
prot_O60658_exchange | -> prot_O60658 | extracellular | - | PDE8A | -
prot_O60671_exchange | -> prot_O60671 | extracellular | - | RAD1 | -
prot_O60673_exchange | -> prot_O60673 | extracellular | - | REV3L | -
prot_O60674_exchange | -> prot_O60674 | extracellular | - | JAK2 | -
prot_O60701_exchange | -> prot_O60701 | extracellular | - | UGDH | -
prot_O60725_exchange | -> prot_O60725 | extracellular | - | ICMT | -
prot_O60729_exchange | -> prot_O60729 | extracellular | - | CDC14B | -
prot_O60733_exchange | -> prot_O60733 | extracellular | - | PLA2G6 | -
prot_O60762_exchange | -> prot_O60762 | extracellular | - | DPM1 | -
prot_O60825_exchange | -> prot_O60825 | extracellular | - | PFKFB2 | -
prot_O60906_exchange | -> prot_O60906 | extracellular | - | SMPD2 | -
prot_O60909_exchange | -> prot_O60909 | extracellular | - | B4GALT2 | -
prot_O60911_exchange | -> prot_O60911 | extracellular | - | CTSV | -
prot_O75061_exchange | -> prot_O75061 | extracellular | - | DNAJC6 | -
prot_O75063_exchange | -> prot_O75063 | extracellular | - | FAM20B | -
prot_O75106_exchange | -> prot_O75106 | extracellular | - | AOC2 | -
prot_O75116_exchange | -> prot_O75116 | extracellular | - | ROCK2 | -
prot_O75147_exchange | -> prot_O75147 | extracellular | - | OBSL1 | -
prot_O75185_exchange | -> prot_O75185 | extracellular | - | ATP2C2 | -
prot_O75191_exchange | -> prot_O75191 | extracellular | - | XYLB | -
prot_O75192_exchange | -> prot_O75192 | extracellular | - | PEX11A | -
prot_O75223_exchange | -> prot_O75223 | extracellular | - | GGCT | -
prot_O75251_exchange | -> prot_O75251 | extracellular | - | NDUFS7 | -
prot_O75306_exchange | -> prot_O75306 | extracellular | - | NDUFS2 | -
prot_O75319_exchange | -> prot_O75319 | extracellular | - | DUSP11 | -
prot_O75348_exchange | -> prot_O75348 | extracellular | - | ATP6V1G1 | -
prot_O75354_exchange | -> prot_O75354 | extracellular | - | ENTPD6 | -
prot_O75356_exchange | -> prot_O75356 | extracellular | - | ENTPD5 | -
prot_O75365_exchange | -> prot_O75365 | extracellular | - | PTP4A3 | -
prot_O75380_exchange | -> prot_O75380 | extracellular | - | NDUFS6 | -
prot_O75385_exchange | -> prot_O75385 | extracellular | - | ULK1 | -
prot_O75390_exchange | -> prot_O75390 | extracellular | - | CS | -
prot_O75414_exchange | -> prot_O75414 | extracellular | - | NME6 | -
prot_O75417_exchange | -> prot_O75417 | extracellular | - | POLQ | -
prot_O75438_exchange | -> prot_O75438 | extracellular | - | NDUFB1 | -
prot_O75460_exchange | -> prot_O75460 | extracellular | - | ERN1 | -
prot_O75489_exchange | -> prot_O75489 | extracellular | - | NDUFS3 | -
prot_O75509_exchange | -> prot_O75509 | extracellular | - | TNFRSF21 | -
prot_O75521_exchange | -> prot_O75521 | extracellular | - | ECI2 | -
prot_O75575_exchange | -> prot_O75575 | extracellular | - | CRCP | -
prot_O75600_exchange | -> prot_O75600 | extracellular | - | GCAT | -
prot_O75608_exchange | -> prot_O75608 | extracellular | - | LYPLA1 | -
prot_O75676_exchange | -> prot_O75676 | extracellular | - | RPS6KA4 | -
prot_O75688_exchange | -> prot_O75688 | extracellular | - | PPM1B | -
prot_O75694_exchange | -> prot_O75694 | extracellular | - | NUP155 | -
prot_O75716_exchange | -> prot_O75716 | extracellular | - | STK16 | -
prot_O75752_exchange | -> prot_O75752 | extracellular | - | B3GALNT1 | -
prot_O75828_exchange | -> prot_O75828 | extracellular | - | CBR3 | -
prot_O75844_exchange | -> prot_O75844 | extracellular | - | ZMPSTE24 | -
prot_O75845_exchange | -> prot_O75845 | extracellular | - | SC5D | -
prot_O75874_exchange | -> prot_O75874 | extracellular | - | IDH1 | -
prot_O75891_exchange | -> prot_O75891 | extracellular | - | ALDH1L1 | -
prot_O75907_exchange | -> prot_O75907 | extracellular | - | DGAT1 | -
prot_O75911_exchange | -> prot_O75911 | extracellular | - | DHRS3 | -
prot_O75936_exchange | -> prot_O75936 | extracellular | - | BBOX1 | -
prot_O75947_exchange | -> prot_O75947 | extracellular | - | ATP5PD | -
prot_O75962_exchange | -> prot_O75962 | extracellular | - | TRIO | -
prot_O75964_exchange | -> prot_O75964 | extracellular | - | ATP5MG | -
prot_O76062_exchange | -> prot_O76062 | extracellular | - | TM7SF2 | -
prot_O76074_exchange | -> prot_O76074 | extracellular | - | PDE5A | -
prot_O76083_exchange | -> prot_O76083 | extracellular | - | PDE9A | -
prot_O94766_exchange | -> prot_O94766 | extracellular | - | B3GAT3 | -
prot_O94768_exchange | -> prot_O94768 | extracellular | - | STK17B | -
prot_O94777_exchange | -> prot_O94777 | extracellular | - | DPM2 | -
prot_O94788_exchange | -> prot_O94788 | extracellular | - | ALDH1A2 | -
prot_O94804_exchange | -> prot_O94804 | extracellular | - | STK10 | -
prot_O94806_exchange | -> prot_O94806 | extracellular | - | PRKD3 | -
prot_O94808_exchange | -> prot_O94808 | extracellular | - | GFPT2 | -
prot_O94921_exchange | -> prot_O94921 | extracellular | - | CDK14 | -
prot_O94923_exchange | -> prot_O94923 | extracellular | - | GLCE | -
prot_O94925_exchange | -> prot_O94925 | extracellular | - | GLS | -
prot_O95059_exchange | -> prot_O95059 | extracellular | - | RPP14 | -
prot_O95139_exchange | -> prot_O95139 | extracellular | - | NDUFB6 | -
prot_O95167_exchange | -> prot_O95167 | extracellular | - | NDUFA3 | -
prot_O95168_exchange | -> prot_O95168 | extracellular | - | NDUFB4 | -
prot_O95169_exchange | -> prot_O95169 | extracellular | - | NDUFB8 | -
prot_O95178_exchange | -> prot_O95178 | extracellular | - | NDUFB2 | -
prot_O95278_exchange | -> prot_O95278 | extracellular | - | EPM2A | -
prot_O95292_exchange | -> prot_O95292 | extracellular | - | VAPB | -
prot_O95298_exchange | -> prot_O95298 | extracellular | - | NDUFC2 | -
prot_O95299_exchange | -> prot_O95299 | extracellular | - | NDUFA10 | -
prot_O95336_exchange | -> prot_O95336 | extracellular | - | PGLS | -
prot_O95340_exchange | -> prot_O95340 | extracellular | - | PAPSS2 | -
prot_O95372_exchange | -> prot_O95372 | extracellular | - | LYPLA2 | -
prot_O95382_exchange | -> prot_O95382 | extracellular | - | MAP3K6 | -
prot_O95394_exchange | -> prot_O95394 | extracellular | - | PGM3 | -
prot_O95395_exchange | -> prot_O95395 | extracellular | - | GCNT3 | -
prot_O95427_exchange | -> prot_O95427 | extracellular | - | PIGN | -
prot_O95455_exchange | -> prot_O95455 | extracellular | - | TGDS | -
prot_O95470_exchange | -> prot_O95470 | extracellular | - | SGPL1 | -
prot_O95477_exchange | -> prot_O95477 | extracellular | - | ABCA1 | -
prot_O95479_exchange | -> prot_O95479 | extracellular | - | H6PD | -
prot_O95497_exchange | -> prot_O95497 | extracellular | - | VNN1 | -
prot_O95544_exchange | -> prot_O95544 | extracellular | - | NADK | -
prot_O95573_exchange | -> prot_O95573 | extracellular | - | ACSL3 | -
prot_O95602_exchange | -> prot_O95602 | extracellular | - | POLR1A | -
prot_O95674_exchange | -> prot_O95674 | extracellular | - | CDS2 | -
prot_O95677_exchange | -> prot_O95677 | extracellular | - | EYA4 | -
prot_O95747_exchange | -> prot_O95747 | extracellular | - | OXSR1 | -
prot_O95749_exchange | -> prot_O95749 | extracellular | - | GGPS1 | -
prot_O95819_exchange | -> prot_O95819 | extracellular | - | MAP4K4 | -
prot_O95822_exchange | -> prot_O95822 | extracellular | - | MLYCD | -
prot_O95835_exchange | -> prot_O95835 | extracellular | - | LATS1 | -
prot_O95848_exchange | -> prot_O95848 | extracellular | - | NUDT14 | -
prot_O95861_exchange | -> prot_O95861 | extracellular | - | BPNT1 | -
prot_O95864_exchange | -> prot_O95864 | extracellular | - | FADS2 | -
prot_O95989_exchange | -> prot_O95989 | extracellular | - | NUDT3 | -
prot_O95992_exchange | -> prot_O95992 | extracellular | - | CH25H | -
prot_O95998_exchange | -> prot_O95998 | extracellular | - | IL18BP | -
prot_O96000_exchange | -> prot_O96000 | extracellular | - | NDUFB10 | -
prot_O96007_exchange | -> prot_O96007 | extracellular | - | MOCS2 | -
prot_O96013_exchange | -> prot_O96013 | extracellular | - | PAK4 | -
prot_O96017_exchange | -> prot_O96017 | extracellular | - | CHEK2 | -
prot_O96024_exchange | -> prot_O96024 | extracellular | - | B3GALT4 | -
prot_O96028_exchange | -> prot_O96028 | extracellular | - | NSD2 | -
prot_P00156_exchange | -> prot_P00156 | extracellular | - | MT-CYB | -
prot_P00338_exchange | -> prot_P00338 | extracellular | - | LDHA | -
prot_P00367_exchange | -> prot_P00367 | extracellular | - | GLUD1 | -
prot_P00374_exchange | -> prot_P00374 | extracellular | - | DHFR | -
prot_P00387_exchange | -> prot_P00387 | extracellular | - | CYB5R3 | -
prot_P00390_exchange | -> prot_P00390 | extracellular | - | GSR | -
prot_P00395_exchange | -> prot_P00395 | extracellular | - | MT-CO1 | -
prot_P00403_exchange | -> prot_P00403 | extracellular | - | MT-CO2 | -
prot_P00414_exchange | -> prot_P00414 | extracellular | - | MT-CO3 | -
prot_P00441_exchange | -> prot_P00441 | extracellular | - | SOD1 | -
prot_P00491_exchange | -> prot_P00491 | extracellular | - | PNP | -
prot_P00492_exchange | -> prot_P00492 | extracellular | - | HPRT1 | -
prot_P00505_exchange | -> prot_P00505 | extracellular | - | GOT2 | -
prot_P00519_exchange | -> prot_P00519 | extracellular | - | ABL1 | -
prot_P00533_exchange | -> prot_P00533 | extracellular | - | EGFR | -
prot_P00558_exchange | -> prot_P00558 | extracellular | - | PGK1 | -
prot_P00568_exchange | -> prot_P00568 | extracellular | - | AK1 | -
prot_P00813_exchange | -> prot_P00813 | extracellular | - | ADA | -
prot_P00846_exchange | -> prot_P00846 | extracellular | - | MT-ATP6 | -
prot_P00918_exchange | -> prot_P00918 | extracellular | - | CA2 | -
prot_P00966_exchange | -> prot_P00966 | extracellular | - | ASS1 | -
prot_P02647_exchange | -> prot_P02647 | extracellular | - | APOA1 | -
prot_P02794_exchange | -> prot_P02794 | extracellular | - | FTH1 | -
prot_P03886_exchange | -> prot_P03886 | extracellular | - | MT-ND1 | -
prot_P03891_exchange | -> prot_P03891 | extracellular | - | MT-ND2 | -
prot_P03897_exchange | -> prot_P03897 | extracellular | - | MT-ND3 | -
prot_P03901_exchange | -> prot_P03901 | extracellular | - | MT-ND4L | -
prot_P03905_exchange | -> prot_P03905 | extracellular | - | MT-ND4 | -
prot_P03915_exchange | -> prot_P03915 | extracellular | - | MT-ND5 | -
prot_P03923_exchange | -> prot_P03923 | extracellular | - | MT-ND6 | -
prot_P03928_exchange | -> prot_P03928 | extracellular | - | MT-ATP8 | -
prot_P04035_exchange | -> prot_P04035 | extracellular | - | HMGCR | -
prot_P04040_exchange | -> prot_P04040 | extracellular | - | CAT | -
prot_P04049_exchange | -> prot_P04049 | extracellular | - | RAF1 | -
prot_P04062_exchange | -> prot_P04062 | extracellular | - | GBA1 | -
prot_P04066_exchange | -> prot_P04066 | extracellular | - | FUCA1 | -
prot_P04075_exchange | -> prot_P04075 | extracellular | - | ALDOA | -
prot_P04179_exchange | -> prot_P04179 | extracellular | - | SOD2 | -
prot_P04180_exchange | -> prot_P04180 | extracellular | - | LCAT | -
prot_P04181_exchange | -> prot_P04181 | extracellular | - | OAT | -
prot_P04183_exchange | -> prot_P04183 | extracellular | - | TK1 | -
prot_P04406_exchange | -> prot_P04406 | extracellular | - | GAPDH | -
prot_P04424_exchange | -> prot_P04424 | extracellular | - | ASL | -
prot_P04626_exchange | -> prot_P04626 | extracellular | - | ERBB2 | -
prot_P04818_exchange | -> prot_P04818 | extracellular | - | TYMS | -
prot_P04843_exchange | -> prot_P04843 | extracellular | - | RPN1 | -
prot_P04844_exchange | -> prot_P04844 | extracellular | - | RPN2 | -
prot_P05023_exchange | -> prot_P05023 | extracellular | - | ATP1A1 | -
prot_P05026_exchange | -> prot_P05026 | extracellular | - | ATP1B1 | -
prot_P05091_exchange | -> prot_P05091 | extracellular | - | ALDH2 | -
prot_P05093_exchange | -> prot_P05093 | extracellular | - | CYP17A1 | -
prot_P05108_exchange | -> prot_P05108 | extracellular | - | CYP11A1 | -
prot_P05129_exchange | -> prot_P05129 | extracellular | - | PRKCG | -
prot_P05165_exchange | -> prot_P05165 | extracellular | - | PCCA | -
prot_P05166_exchange | -> prot_P05166 | extracellular | - | PCCB | -
prot_P05177_exchange | -> prot_P05177 | extracellular | - | CYP1A2 | -
prot_P05181_exchange | -> prot_P05181 | extracellular | - | CYP2E1 | -
prot_P05186_exchange | -> prot_P05186 | extracellular | - | ALPL | -
prot_P05423_exchange | -> prot_P05423 | extracellular | - | POLR3D | -
prot_P05496_exchange | -> prot_P05496 | extracellular | - | ATP5MC1 | -
prot_P06132_exchange | -> prot_P06132 | extracellular | - | UROD | -
prot_P06213_exchange | -> prot_P06213 | extracellular | - | INSR | -
prot_P06241_exchange | -> prot_P06241 | extracellular | - | FYN | -
prot_P06280_exchange | -> prot_P06280 | extracellular | - | GLA | -
prot_P06493_exchange | -> prot_P06493 | extracellular | - | CDK1 | -
prot_P06576_exchange | -> prot_P06576 | extracellular | - | ATP5F1B | -
prot_P06733_exchange | -> prot_P06733 | extracellular | - | ENO1 | -
prot_P06737_exchange | -> prot_P06737 | extracellular | - | PYGL | -
prot_P06744_exchange | -> prot_P06744 | extracellular | - | GPI | -
prot_P06746_exchange | -> prot_P06746 | extracellular | - | POLB | -
prot_P06865_exchange | -> prot_P06865 | extracellular | - | HEXA | -
prot_P07099_exchange | -> prot_P07099 | extracellular | - | EPHX1 | -
prot_P07195_exchange | -> prot_P07195 | extracellular | - | LDHB | -
prot_P07203_exchange | -> prot_P07203 | extracellular | - | GPX1 | -
prot_P07311_exchange | -> prot_P07311 | extracellular | - | ACYP1 | -
prot_P07339_exchange | -> prot_P07339 | extracellular | - | CTSD | -
prot_P07602_exchange | -> prot_P07602 | extracellular | - | PSAP | -
prot_P07686_exchange | -> prot_P07686 | extracellular | - | HEXB | -
prot_P07711_exchange | -> prot_P07711 | extracellular | - | CTSL | -
prot_P07738_exchange | -> prot_P07738 | extracellular | - | BPGM | -
prot_P07741_exchange | -> prot_P07741 | extracellular | - | APRT | -
prot_P07814_exchange | -> prot_P07814 | extracellular | - | EPRS1 | -
prot_P07858_exchange | -> prot_P07858 | extracellular | - | CTSB | -
prot_P07902_exchange | -> prot_P07902 | extracellular | - | GALT | -
prot_P07919_exchange | -> prot_P07919 | extracellular | - | UQCRH | -
prot_P07947_exchange | -> prot_P07947 | extracellular | - | YES1 | -
prot_P07948_exchange | -> prot_P07948 | extracellular | - | LYN | -
prot_P07954_exchange | -> prot_P07954 | extracellular | - | FH | -
prot_P08069_exchange | -> prot_P08069 | extracellular | - | IGF1R | -
prot_P08195_exchange | -> prot_P08195 | extracellular | - | SLC3A2 | -
prot_P08236_exchange | -> prot_P08236 | extracellular | - | GUSB | -
prot_P08237_exchange | -> prot_P08237 | extracellular | - | PFKM | -
prot_P08243_exchange | -> prot_P08243 | extracellular | - | ASNS | -
prot_P08397_exchange | -> prot_P08397 | extracellular | - | HMBS | -
prot_P08559_exchange | -> prot_P08559 | extracellular | - | PDHA1 | -
prot_P08574_exchange | -> prot_P08574 | extracellular | - | CYC1 | -
prot_P08581_exchange | -> prot_P08581 | extracellular | - | MET | -
prot_P08686_exchange | -> prot_P08686 | extracellular | - | CYP21A2 | -
prot_P08842_exchange | -> prot_P08842 | extracellular | - | STS | -
prot_P09104_exchange | -> prot_P09104 | extracellular | - | ENO2 | -
prot_P09110_exchange | -> prot_P09110 | extracellular | - | ACAA1 | -
prot_P09211_exchange | -> prot_P09211 | extracellular | - | GSTP1 | -
prot_P09417_exchange | -> prot_P09417 | extracellular | - | QDPR | -
prot_P09543_exchange | -> prot_P09543 | extracellular | - | CNP | -
prot_P09601_exchange | -> prot_P09601 | extracellular | - | HMOX1 | -
prot_P09619_exchange | -> prot_P09619 | extracellular | - | PDGFRB | -
prot_P09622_exchange | -> prot_P09622 | extracellular | - | DLD | -
prot_P09668_exchange | -> prot_P09668 | extracellular | - | CTSH | -
prot_P09669_exchange | -> prot_P09669 | extracellular | - | COX6C | -
prot_P09848_exchange | -> prot_P09848 | extracellular | - | LCT | -
prot_P09884_exchange | -> prot_P09884 | extracellular | - | POLA1 | -
prot_P09917_exchange | -> prot_P09917 | extracellular | - | ALOX5 | -
prot_P09960_exchange | -> prot_P09960 | extracellular | - | LTA4H | -
prot_P09972_exchange | -> prot_P09972 | extracellular | - | ALDOC | -
prot_P0C869_exchange | -> prot_P0C869 | extracellular | - | PLA2G4B | -
prot_P0DMM9_exchange | -> prot_P0DMM9 | extracellular | - | SULT1A3 | -
prot_P0DMN0_exchange | -> prot_P0DMN0 | extracellular | - | SULT1A4 | -
prot_P0DP23_exchange | -> prot_P0DP23 | extracellular | - | CALM1 | -
prot_P0DP24_exchange | -> prot_P0DP24 | extracellular | - | CALM2 | -
prot_P0DP25_exchange | -> prot_P0DP25 | extracellular | - | CALM3 | -
prot_P10176_exchange | -> prot_P10176 | extracellular | - | COX8A | -
prot_P10253_exchange | -> prot_P10253 | extracellular | - | GAA | -
prot_P10398_exchange | -> prot_P10398 | extracellular | - | ARAF | -
prot_P10515_exchange | -> prot_P10515 | extracellular | - | DLAT | -
prot_P10586_exchange | -> prot_P10586 | extracellular | - | PTPRF | -
prot_P10599_exchange | -> prot_P10599 | extracellular | - | TXN | -
prot_P10606_exchange | -> prot_P10606 | extracellular | - | COX5B | -
prot_P10619_exchange | -> prot_P10619 | extracellular | - | CTSA | -
prot_P10644_exchange | -> prot_P10644 | extracellular | - | PRKAR1A | -
prot_P10745_exchange | -> prot_P10745 | extracellular | - | RBP3 | -
prot_P10746_exchange | -> prot_P10746 | extracellular | - | UROS | -
prot_P10768_exchange | -> prot_P10768 | extracellular | - | ESD | -
prot_P11117_exchange | -> prot_P11117 | extracellular | - | ACP2 | -
prot_P11172_exchange | -> prot_P11172 | extracellular | - | UMPS | -
prot_P11177_exchange | -> prot_P11177 | extracellular | - | PDHB | -
prot_P11182_exchange | -> prot_P11182 | extracellular | - | DBT | -
prot_P11216_exchange | -> prot_P11216 | extracellular | - | PYGB | -
prot_P11274_exchange | -> prot_P11274 | extracellular | - | BCR | -
prot_P11309_exchange | -> prot_P11309 | extracellular | - | PIM1 | -
prot_P11310_exchange | -> prot_P11310 | extracellular | - | ACADM | -
prot_P11362_exchange | -> prot_P11362 | extracellular | - | FGFR1 | -
prot_P11413_exchange | -> prot_P11413 | extracellular | - | G6PD | -
prot_P11498_exchange | -> prot_P11498 | extracellular | - | PC | -
prot_P11586_exchange | -> prot_P11586 | extracellular | - | MTHFD1 | -
prot_P11766_exchange | -> prot_P11766 | extracellular | - | ADH5 | -
prot_P11801_exchange | -> prot_P11801 | extracellular | - | PSKH1 | -
prot_P11802_exchange | -> prot_P11802 | extracellular | - | CDK4 | -
prot_P11908_exchange | -> prot_P11908 | extracellular | - | PRPS2 | -
prot_P11926_exchange | -> prot_P11926 | extracellular | - | ODC1 | -
prot_P12074_exchange | -> prot_P12074 | extracellular | - | COX6A1 | -
prot_P12081_exchange | -> prot_P12081 | extracellular | - | HARS1 | -
prot_P12268_exchange | -> prot_P12268 | extracellular | - | IMPDH2 | -
prot_P12277_exchange | -> prot_P12277 | extracellular | - | CKB | -
prot_P12694_exchange | -> prot_P12694 | extracellular | - | BCKDHA | -
prot_P12931_exchange | -> prot_P12931 | extracellular | - | SRC | -
prot_P12955_exchange | -> prot_P12955 | extracellular | - | PEPD | -
prot_P13073_exchange | -> prot_P13073 | extracellular | - | COX4I1 | -
prot_P13196_exchange | -> prot_P13196 | extracellular | - | ALAS1 | -
prot_P13497_exchange | -> prot_P13497 | extracellular | - | BMP1 | -
prot_P13637_exchange | -> prot_P13637 | extracellular | - | ATP1A3 | -
prot_P13639_exchange | -> prot_P13639 | extracellular | - | EEF2 | -
prot_P13674_exchange | -> prot_P13674 | extracellular | - | P4HA1 | -
prot_P13716_exchange | -> prot_P13716 | extracellular | - | ALAD | -
prot_P13804_exchange | -> prot_P13804 | extracellular | - | ETFA | -
prot_P13807_exchange | -> prot_P13807 | extracellular | - | GYS1 | -
prot_P13861_exchange | -> prot_P13861 | extracellular | - | PRKAR2A | -
prot_P13929_exchange | -> prot_P13929 | extracellular | - | ENO3 | -
prot_P13995_exchange | -> prot_P13995 | extracellular | - | MTHFD2 | -
prot_P14060_exchange | -> prot_P14060 | extracellular | - | HSD3B1 | -
prot_P14314_exchange | -> prot_P14314 | extracellular | - | PRKCSH | -
prot_P14324_exchange | -> prot_P14324 | extracellular | - | FDPS | -
prot_P14550_exchange | -> prot_P14550 | extracellular | - | AKR1A1 | -
prot_P14618_exchange | -> prot_P14618 | extracellular | - | PKM | -
prot_P14621_exchange | -> prot_P14621 | extracellular | - | ACYP2 | -
prot_P14854_exchange | -> prot_P14854 | extracellular | - | COX6B1 | -
prot_P14868_exchange | -> prot_P14868 | extracellular | - | DARS1 | -
prot_P14902_exchange | -> prot_P14902 | extracellular | - | IDO1 | -
prot_P14927_exchange | -> prot_P14927 | extracellular | - | UQCRB | -
prot_P15056_exchange | -> prot_P15056 | extracellular | - | BRAF | -
prot_P15104_exchange | -> prot_P15104 | extracellular | - | GLUL | -
prot_P15121_exchange | -> prot_P15121 | extracellular | - | AKR1B1 | -
prot_P15289_exchange | -> prot_P15289 | extracellular | - | ARSA | -
prot_P15291_exchange | -> prot_P15291 | extracellular | - | B4GALT1 | -
prot_P15313_exchange | -> prot_P15313 | extracellular | - | ATP6V1B1 | -
prot_P15531_exchange | -> prot_P15531 | extracellular | - | NME1 | -
prot_P15559_exchange | -> prot_P15559 | extracellular | - | NQO1 | -
prot_P15586_exchange | -> prot_P15586 | extracellular | - | GNS | -
prot_P15735_exchange | -> prot_P15735 | extracellular | - | PHKG2 | -
prot_P15848_exchange | -> prot_P15848 | extracellular | - | ARSB | -
prot_P15907_exchange | -> prot_P15907 | extracellular | - | ST6GAL1 | -
prot_P15954_exchange | -> prot_P15954 | extracellular | - | COX7C | -
prot_P16152_exchange | -> prot_P16152 | extracellular | - | CBR1 | -
prot_P16219_exchange | -> prot_P16219 | extracellular | - | ACADS | -
prot_P16278_exchange | -> prot_P16278 | extracellular | - | GLB1 | -
prot_P16298_exchange | -> prot_P16298 | extracellular | - | PPP3CB | -
prot_P16591_exchange | -> prot_P16591 | extracellular | - | FER | -
prot_P16615_exchange | -> prot_P16615 | extracellular | - | ATP2A2 | -
prot_P16885_exchange | -> prot_P16885 | extracellular | - | ENSG00000197943 | -
prot_P16930_exchange | -> prot_P16930 | extracellular | - | FAH | -
prot_P17050_exchange | -> prot_P17050 | extracellular | - | NAGA | -
prot_P17174_exchange | -> prot_P17174 | extracellular | - | GOT1 | -
prot_P17252_exchange | -> prot_P17252 | extracellular | - | PRKCA | -
prot_P17405_exchange | -> prot_P17405 | extracellular | - | SMPD1 | -
prot_P17568_exchange | -> prot_P17568 | extracellular | - | NDUFB7 | -
prot_P17612_exchange | -> prot_P17612 | extracellular | - | PRKACA | -
prot_P17706_exchange | -> prot_P17706 | extracellular | - | PTPN2 | -
prot_P17707_exchange | -> prot_P17707 | extracellular | - | AMD1 | -
prot_P17752_exchange | -> prot_P17752 | extracellular | - | TPH1 | -
prot_P17812_exchange | -> prot_P17812 | extracellular | - | CTPS1 | -
prot_P17858_exchange | -> prot_P17858 | extracellular | - | PFKL | -
prot_P17900_exchange | -> prot_P17900 | extracellular | - | GM2A | -
prot_P18031_exchange | -> prot_P18031 | extracellular | - | PTPN1 | -
prot_P18405_exchange | -> prot_P18405 | extracellular | - | SRD5A1 | -
prot_P18433_exchange | -> prot_P18433 | extracellular | - | PTPRA | -
prot_P18669_exchange | -> prot_P18669 | extracellular | - | PGAM1 | -
prot_P18827_exchange | -> prot_P18827 | extracellular | - | SDC1 | -